One subsystem of Parabacteroides merdae ATCC 43184 (medlocklab/iterative_pfba), a genome-scale metabolic model of Parabacteroides merdae ATCC 43184: 13 reactions and 11 genes.
The model file names no subsystems; reactions are grouped by the subsystem or pathway that their identifiers have in BiGG, VMH, KEGG or MetaCyc, so a group may be only a fragment of its pathway.

1. chorismate:L-glutamine aminotransferase, EC 2.6.1.85
   L-Glutamine + Chorismate ⇌ L-Glutamate + ADC  (cytosol)
   Genes: 411477_._4_._peg_._896 or 411477_._4_._peg_._896 or 411477_._4_._peg_._2209

2. 7,8-dihydropteroate:L-glutamate ligase (ADP-forming), EC 6.3.2.12, 6.3.2.17
   ATP + L-Glutamate + Dihydropteroate → ADP + Phosphate + H+ + Dihydrofolate  (cytosol)
   Genes: 411477_._4_._peg_._1936 and 411477_._4_._peg_._1936

3. Tetrahydrofolate:L-glutamate gamma-ligase (ADP-forming), EC 6.3.2.17
   ATP + L-Glutamate + Tetrahydrofolate → ADP + Phosphate + H+ + THF-L-glutamate  (cytosol)
   Genes: 411477_._4_._peg_._1936 and 411477_._4_._peg_._1936

4. 4-amino-4-deoxychorismate pyruvate-lyase, EC 4.1.3.38
   ADC → Pyruvate + H+ + ABEE  (cytosol)
   Genes: 411477_._4_._peg_._2208

5. 2-amino-4-hydroxy-6-hydroxymethyl-7,8-dihydropteridine-diphosphate:4-aminobenzoate 2-amino-4-hydroxydihydropteridine-6-methenyltransferase, EC 2.5.1.15
   ABEE + 2-Amino-4-hydroxy-6-hydroxymethyl-7-8-dihydropteridinediphosphate → PPi + H+ + Dihydropteroate  (cytosol)
   Genes: 411477_._4_._peg_._557 or 411477_._4_._peg_._169

6. 2-amino-4-hydroxy-6-hydroxymethyl-7,8-dihydropteridine:4-aminobenzoate 2-amino-4-hydroxydihydropteridine-6-methenyltransferase, EC 2.5.1.15
   ABEE + 6-hydroxymethyl dihydropterin ⇌ H2O + Dihydropteroate  (cytosol)
   Genes: 411477_._4_._peg_._557 or 411477_._4_._peg_._169

7. GTP 8,9-hydrolase, EC 3.5.4.16
   H2O + GTP → Formamidopyrimidine nucleoside triphosphate  (cytosol)
   Genes: 411477_._4_._peg_._3032

8. formamidopyrimidine nucleoside triphosphate amidohydrolase, EC 3.5.4.16
   H2O + Formamidopyrimidine nucleoside triphosphate ⇌ Formate + H+ + 2,5-Diaminopyrimidine nucleoside triphosphate  (cytosol)
   Genes: 411477_._4_._peg_._3032

9. 2,5-Diaminopyrimidine nucleoside triphosphate mutase, EC 3.5.4.16
   2,5-Diaminopyrimidine nucleoside triphosphate ⇌ 2,5-Diamino-6-(5'-triphosphoryl-3',4'-trihydroxy-2'-oxopentyl)- amino-4-oxopyrimidine  (cytosol)
   Genes: 411477_._4_._peg_._3032

10. 2-Amino-4-hydroxy-6-(erythro-1,2,3-trihydroxypropyl) dihydropteridine triphosphate hydrolase, EC 3.5.4.16
   2,5-Diamino-6-(5'-triphosphoryl-3',4'-trihydroxy-2'-oxopentyl)- amino-4-oxopyrimidine → H2O + 7,8-Dihydroneopterin 3'-triphosphate  (cytosol)
   Genes: 411477_._4_._peg_._3032

11. 2-Amino-4-hydroxy-6-(erythro-1,2,3-trihydroxypropyl) dihydropteridine triphosphate phosphohydrolase (alkaline optimum), EC 3.1.3.1
   3 H2O + 7,8-Dihydroneopterin 3'-triphosphate → 3 Phosphate + 3 H+ + Dihydroneopterin  (cytosol)
   Genes: 411477_._4_._peg_._1237 or 411477_._4_._peg_._2083

12. 2-amino-4-hydroxy-6-(D-erythro-1,2,3-trihydroxypropyl)-7,8-dihydropteridine glycolaldehyde-lyase, EC 4.1.2.25
   Dihydroneopterin ⇌ Glycolaldehyde + 6-hydroxymethyl dihydropterin  (cytosol)
   Genes: 411477_._4_._peg_._1524

13. ATP:2-amino-4-hydroxy-6-hydroxymethyl-7,8-dihydropteridine 6'-pyrophosphotransferase, EC 2.7.6.3
   ATP + 6-hydroxymethyl dihydropterin ⇌ AMP + H+ + 2-Amino-4-hydroxy-6-hydroxymethyl-7-8-dihydropteridinediphosphate  (cytosol)
   Genes: 411477_._4_._peg_._621

Subsystem: Folate biosynthesis